2420309.3 (emmamglass/PATHGENN): Selenocompound metabolism
Organism: Streptococcus sp. FDAARGOS_521
6 reactions and 18 genes.
The model file names no subsystems; reactions are grouped by the subsystem or pathway that their identifiers have in BiGG, VMH, KEGG or MetaCyc, so a group may be only a fragment of its pathway.
The model names genes by KEGG entries, such as xau:Xaut_1400. These are probably homologs, not this organism's own genes.

reaction | equation | compartment | EC | gene rule | PMID
rxn23129_c: ATP:selenate adenylyltransferase | Selenate + ATP ⇌ PPi + Adenylylselenate | cytosol | 2.7.7.4 | xau:Xaut_1400 or gur:Gura_3828 or rpd:RPD_1153 or cfm:BJL90_12025 or mym:A176_004709 or fer:FNB15_04195 | -
rxn03379_c: Selenocystathionine L-homocysteine-lyase (deaminating) | Selenocystathionine + H2O ⇌ Selenohomocysteine + NH3 + Pyruvate | cytosol | 4.4.1.8 | fia:NA23_01565 or sag:SAG1587 | -
rxn16206_c: 5-methyltetrahydropteroyltri-L-glutamate:L-selenohomocysteine Se-methyltransferase | 5-Methyltetrahydropteroyltri-L-glutamate + Selenohomocysteine ⇌ Selenomethionine + Tetrahydropteroyltri-L-glutamate | cytosol | 2.1.1.13, 2.1.1.14 | sag:SAG2049 or sagr:SAIL_20510 or daa:AKL17_2636 | -
rxn32752_c: Hydrogen selenide:NADP+ oxidoreductase | Selenite + 3 NADPH + 4 H+ ⇌ 3 H2O + 3 NADP + Selenide | cytosol | 1.8.1.-, 1.8.1.9 | mhad:B586_16720 or mcl:MCCL_1130 or sag:SAG0294 or taci:TDSAC_0959 or mkn:MKAN_27165 or bprc:D521_1445 | -
rxn27531_c: Selenide,Water Dikinase | H2O + ATP + Selenide ⇌ Selenophosphate + Phosphate + AMP + H+ | cytosol | 2.7.9.3 | lep:Lepto7376_0714 | -
rxn16213_c: methaneselenol:NADP+ oxidoreductase | Methylselenic acid + 2 NADPH + 3 H+ ⇌ Methaneselenol + 2 H2O + 2 NADP | cytosol | 1.8.1.9 | mhad:B586_16720 or mcl:MCCL_1130 or sag:SAG0294 or taci:TDSAC_0959 or mkn:MKAN_27165 or bprc:D521_1445 | -

Genes: xau:Xaut_1400, gur:Gura_3828, rpd:RPD_1153, cfm:BJL90_12025, mym:A176_004709, fer:FNB15_04195, fia:NA23_01565, sag:SAG1587, sag:SAG2049, sagr:SAIL_20510, daa:AKL17_2636, mhad:B586_16720, mcl:MCCL_1130, sag:SAG0294, taci:TDSAC_0959, mkn:MKAN_27165, bprc:D521_1445, lep:Lepto7376_0714